blankName (saracardoso/Metabolic_Models): Ubiquinone synthesis
Organism: Homo sapiens
10 reactions and 3 genes.

1. 3- (4-Hydroxyphenyl-)Lactate Formation
   4-hydroxyphenylpyruvate + H+ + NADH -> NAD+ + 4-hydroxyphenyllactate  (mitochondria)
   Evidence: PMID 11583838, 12232327 Closed in the default model.

2. 4-Hydroxycinnamate Formation
   4-hydroxyphenyllactate -> H2O + 4-coumarate  (mitochondria)
   Evidence: PMID 11583838, 12232327 Closed in the default model.

3. P-Coumaroyl Coenzyme A Formation, EC 6.2.1.12
   ATP + CoA + 4-coumarate -> AMP + PPi + 4-coumaroyl-CoA  (mitochondria)
   Evidence: PMID 11583838, 12232327 Closed in the default model.

4. 4-Hydroxybenzoyl Coenzyme A Formation
   CoA + H2O + NAD+ + 4-coumaroyl-CoA -> acetyl-CoA + H+ + NADH + 4-hydroxybenzoyl-CoA  (mitochondria)
   Evidence: PMID 11583838, 12232327 Closed in the default model.

5. 4-Hydroxybenzoate Formation
   H2O + 4-hydroxybenzoyl-CoA -> 4-hydroxybenzoate + CoA + H+  (mitochondria)
   Evidence: PMID 11583838, 12232327 Closed in the default model.

6. Hydroxylation of 3-Decaprenyl-4-Hydroxybenzoate (NADH)
   3-decaprenyl-4-hydroxybenzoate + H+ + NADH + O2 -> 3,4-dihydroxy-5-all-trans-decaprenylbenzoate + H2O + NAD+  (mitochondria)
   Evidence: PMID 11051212

7. Ubiquinone Biosynthesis Monooxgenase Coq6
   2-methoxy-6-(all-trans-decaprenyl)phenol + O2 -> H2O + 2-Decaprenyl-6-Methoxy-1,4-Benzoquinone  (mitochondria)
   Genes: COQ6
   Evidence: PMID 11051212, 1965190, 7380842

8. Ubiquinone Biosynthesis Methyltransferase Coq5
   SAM + 2-Decaprenyl-6-Methoxy-1,4-Benzoquinone -> H+ + SAH + 2-Decaprenyl-6-Methoxy-3-Methyl-1,4-Benzoquinone  (mitochondria)
   Evidence: PMID 10777520, 1965190, 7380842

9. Ubiquinone Biosynthesis Coq7, EC 3.1.1.1
   H+ + NADPH + O2 + 2-Decaprenyl-6-Methoxy-3-Methyl-1,4-Benzoquinone -> H2O + NADP+ + 2-Decaprenyl-5-Hydroxy-6-Methoxy-3-Methyl-1,4-Benzoquinone  (mitochondria)
   Genes: COQ7
   Evidence: PMID 11051212, 1965190, 7380842

10. Methyltransferase Coq3
   SAM + 2-Decaprenyl-5-Hydroxy-6-Methoxy-3-Methyl-1,4-Benzoquinone -> H+ + SAH + ubiquinone  (mitochondria)
   Genes: COQ3
   Evidence: PMID 10777520, 11051212, 1965190, 7380842

Genes: COQ3, COQ6, COQ7